Reactions with no subsystem in Saccharomyces cerevisiae S288C (part 17 of 20)
Subsystem of ecModel_batch (SysBioChalmers/workshops), a genome-scale metabolic model of Saccharomyces cerevisiae S288C. It holds 4168 reactions and 1104 genes.

reaction | equation | compartment | EC | gene rule | PMID
r_3880: phosphatidylcholine (1-18:1, 2-16:1) transport, ER membrane-cell envelope | phosphatidylcholine (1-18:1, 2-16:1) [endoplasmic reticulum membrane] => phosphatidylcholine (1-18:1, 2-16:1) [cell envelope] | several | - | - | -
r_3880_REV: phosphatidylcholine (1-18:1, 2-16:1) transport, ER membrane-cell envelope (reversible) | phosphatidylcholine (1-18:1, 2-16:1) [cell envelope] => phosphatidylcholine (1-18:1, 2-16:1) [endoplasmic reticulum membrane] | several | - | - | -
r_2819: lysoPC acyltransferase (1-18:1, 2-18:1), mitochondrial membrane | 1-acylglycerophosphocholine (18:1) + oleoyl-CoA => phosphatidylcholine (1-18:1, 2-18:1) + CoA | mitochondrial membrane | - | - | -
r_3788_REV: phosphatidylcholine (1-18:1, 2-18:1) transport, ER membrane-mitochondrial membrane (reversible) | phosphatidylcholine (1-18:1, 2-18:1) [mitochondrial membrane] => phosphatidylcholine (1-18:1, 2-18:1) [endoplasmic reticulum membrane] | several | - | - | -
r_3738: phosphatidylcholine (1-18:1, 2-18:1) transport, ER membrane-lipid particle | phosphatidylcholine (1-18:1, 2-18:1) [endoplasmic reticulum membrane] => phosphatidylcholine (1-18:1, 2-18:1) [lipid particle] | several | - | - | -
r_3738_REV: phosphatidylcholine (1-18:1, 2-18:1) transport, ER membrane-lipid particle (reversible) | phosphatidylcholine (1-18:1, 2-18:1) [lipid particle] => phosphatidylcholine (1-18:1, 2-18:1) [endoplasmic reticulum membrane] | several | - | - | -
r_3788: phosphatidylcholine (1-18:1, 2-18:1) transport, ER membrane-mitochondrial membrane | phosphatidylcholine (1-18:1, 2-18:1) [endoplasmic reticulum membrane] => phosphatidylcholine (1-18:1, 2-18:1) [mitochondrial membrane] | several | - | - | -
r_3884: phosphatidylcholine (1-18:1, 2-18:1) transport, ER membrane-cell envelope | phosphatidylcholine (1-18:1, 2-18:1) [endoplasmic reticulum membrane] => phosphatidylcholine (1-18:1, 2-18:1) [cell envelope] | several | - | - | -
r_3884_REV: phosphatidylcholine (1-18:1, 2-18:1) transport, ER membrane-cell envelope (reversible) | phosphatidylcholine (1-18:1, 2-18:1) [cell envelope] => phosphatidylcholine (1-18:1, 2-18:1) [endoplasmic reticulum membrane] | several | - | - | -
r_3514: malonyl-CoA transport, cytoplasm-ER membrane | malonyl-CoA [cytoplasm] => malonyl-CoA [endoplasmic reticulum membrane] | several | - | - | -
r_3514_REV: malonyl-CoA transport, cytoplasm-ER membrane (reversible) | malonyl-CoA [endoplasmic reticulum membrane] => malonyl-CoA [cytoplasm] | several | - | - | -
r_3515: lauroyl-CoA transport, cytoplasm-ER membrane | lauroyl-CoA [cytoplasm] => lauroyl-CoA [endoplasmic reticulum membrane] | several | - | - | -
r_3515_REV: lauroyl-CoA transport, cytoplasm-ER membrane (reversible) | lauroyl-CoA [endoplasmic reticulum membrane] => lauroyl-CoA [cytoplasm] | several | - | - | -
r_3575: lauroyl-CoA transport, cytoplasm-lipid particle | lauroyl-CoA [cytoplasm] => lauroyl-CoA [lipid particle] | several | - | - | -
r_3575_REV: lauroyl-CoA transport, cytoplasm-lipid particle (reversible) | lauroyl-CoA [lipid particle] => lauroyl-CoA [cytoplasm] | several | - | - | -
r_3516: myristoyl-CoA transport, cytoplasm-ER membrane | myristoyl-CoA [cytoplasm] => myristoyl-CoA [endoplasmic reticulum membrane] | several | - | - | -
r_3516_REV: myristoyl-CoA transport, cytoplasm-ER membrane (reversible) | myristoyl-CoA [endoplasmic reticulum membrane] => myristoyl-CoA [cytoplasm] | several | - | - | -
r_3576: myristoyl-CoA transport, cytoplasm-lipid particle | myristoyl-CoA [cytoplasm] => myristoyl-CoA [lipid particle] | several | - | - | -
r_3576_REV: myristoyl-CoA transport, cytoplasm-lipid particle (reversible) | myristoyl-CoA [lipid particle] => myristoyl-CoA [cytoplasm] | several | - | - | -
r_3518: palmitoleoyl-CoA transport, cytoplasm-ER membrane | palmitoleoyl-CoA(4-) [cytoplasm] => palmitoleoyl-CoA(4-) [endoplasmic reticulum membrane] | several | - | - | -
r_3518_REV: palmitoleoyl-CoA transport, cytoplasm-ER membrane (reversible) | palmitoleoyl-CoA(4-) [endoplasmic reticulum membrane] => palmitoleoyl-CoA(4-) [cytoplasm] | several | - | - | -
r_3578: palmitoleoyl-CoA transport, cytoplasm-lipid particle | palmitoleoyl-CoA(4-) [cytoplasm] => palmitoleoyl-CoA(4-) [lipid particle] | several | - | - | -
r_3578_REV: palmitoleoyl-CoA transport, cytoplasm-lipid particle (reversible) | palmitoleoyl-CoA(4-) [lipid particle] => palmitoleoyl-CoA(4-) [cytoplasm] | several | - | - | -
r_3670: palmitoleoyl-CoA transport, cytoplasm-mitochondrial membrane | palmitoleoyl-CoA(4-) [cytoplasm] => palmitoleoyl-CoA(4-) [mitochondrial membrane] | several | - | - | -
r_3670_REV: palmitoleoyl-CoA transport, cytoplasm-mitochondrial membrane (reversible) | palmitoleoyl-CoA(4-) [mitochondrial membrane] => palmitoleoyl-CoA(4-) [cytoplasm] | several | - | - | -
r_3520: oleoyl-CoA transport, cytoplasm-ER membrane | oleoyl-CoA [cytoplasm] => oleoyl-CoA [endoplasmic reticulum membrane] | several | - | - | -
r_3520_REV: oleoyl-CoA transport, cytoplasm-ER membrane (reversible) | oleoyl-CoA [endoplasmic reticulum membrane] => oleoyl-CoA [cytoplasm] | several | - | - | -
r_3580: oleoyl-CoA transport, cytoplasm-lipid particle | oleoyl-CoA [cytoplasm] => oleoyl-CoA [lipid particle] | several | - | - | -
r_3580_REV: oleoyl-CoA transport, cytoplasm-lipid particle (reversible) | oleoyl-CoA [lipid particle] => oleoyl-CoA [cytoplasm] | several | - | - | -
r_3671: oleoyl-CoA transport, cytoplasm-mitochondrial membrane | oleoyl-CoA [cytoplasm] => oleoyl-CoA [mitochondrial membrane] | several | - | - | -
r_3671_REV: oleoyl-CoA transport, cytoplasm-mitochondrial membrane (reversible) | oleoyl-CoA [mitochondrial membrane] => oleoyl-CoA [cytoplasm] | several | - | - | -
r_3521: icosanoyl-CoA transport, cytoplasm-ER membrane | icosanoyl-CoA [cytoplasm] => icosanoyl-CoA [endoplasmic reticulum membrane] | several | - | - | -
r_3521_REV: icosanoyl-CoA transport, cytoplasm-ER membrane (reversible) | icosanoyl-CoA [endoplasmic reticulum membrane] => icosanoyl-CoA [cytoplasm] | several | - | - | -
r_3612_REV: icosanoyl-CoA transport, cell envelope-cytoplasm (reversible) | icosanoyl-CoA [cytoplasm] => icosanoyl-CoA [cell envelope] | several | - | - | -
r_3612: icosanoyl-CoA transport, cell envelope-cytoplasm | icosanoyl-CoA [cell envelope] => icosanoyl-CoA [cytoplasm] | several | - | - | -
r_3538: CTP transport, cytoplasm-ER membrane | CTP [cytoplasm] => CTP [endoplasmic reticulum membrane] | several | - | - | -
r_3538_REV: CTP transport, cytoplasm-ER membrane (reversible) | CTP [endoplasmic reticulum membrane] => CTP [cytoplasm] | several | - | - | -
r_3541: CDP-ethanolamine transport, cytoplasm-ER membrane | CDP-ethanolamine [cytoplasm] => CDP-ethanolamine [endoplasmic reticulum membrane] | several | - | - | -
r_3541_REV: CDP-ethanolamine transport, cytoplasm-ER membrane (reversible) | CDP-ethanolamine [endoplasmic reticulum membrane] => CDP-ethanolamine [cytoplasm] | several | - | - | -
r_3542: CDP-choline transport, cytoplasm-ER membrane | CDP-choline [cytoplasm] => CDP-choline [endoplasmic reticulum membrane] | several | - | - | -
r_3542_REV: CDP-choline transport, cytoplasm-ER membrane (reversible) | CDP-choline [endoplasmic reticulum membrane] => CDP-choline [cytoplasm] | several | - | - | -
r_3562: 1-phosphatidyl-1D-myo-inositol (1-16:0, 2-16:1) transport, cytoplasm-ER membrane | 1-phosphatidyl-1D-myo-inositol (1-16:0, 2-16:1) [cytoplasm] => 1-phosphatidyl-1D-myo-inositol (1-16:0, 2-16:1) [endoplasmic reticulum membrane] | several | - | - | -
r_3805: 1-phosphatidyl-1D-myo-inositol (1-16:0, 2-16:1) transport, ER membrane-Golgi membrane | 1-phosphatidyl-1D-myo-inositol (1-16:0, 2-16:1) [endoplasmic reticulum membrane] => 1-phosphatidyl-1D-myo-inositol (1-16:0, 2-16:1) [Golgi membrane] | several | - | - | -
r_3805_REV: 1-phosphatidyl-1D-myo-inositol (1-16:0, 2-16:1) transport, ER membrane-Golgi membrane (reversible) | 1-phosphatidyl-1D-myo-inositol (1-16:0, 2-16:1) [Golgi membrane] => 1-phosphatidyl-1D-myo-inositol (1-16:0, 2-16:1) [endoplasmic reticulum membrane] | several | - | - | -
r_3837: 1-phosphatidyl-1D-myo-inositol (1-16:0, 2-16:1) transport, ER membrane-vacuolar membrane | 1-phosphatidyl-1D-myo-inositol (1-16:0, 2-16:1) [endoplasmic reticulum membrane] => 1-phosphatidyl-1D-myo-inositol (1-16:0, 2-16:1) [vacuolar membrane] | several | - | - | -
r_3837_REV: 1-phosphatidyl-1D-myo-inositol (1-16:0, 2-16:1) transport, ER membrane-vacuolar membrane (reversible) | 1-phosphatidyl-1D-myo-inositol (1-16:0, 2-16:1) [vacuolar membrane] => 1-phosphatidyl-1D-myo-inositol (1-16:0, 2-16:1) [endoplasmic reticulum membrane] | several | - | - | -
r_3869: 1-phosphatidyl-1D-myo-inositol (1-16:0, 2-16:1) transport, ER membrane-cell envelope | 1-phosphatidyl-1D-myo-inositol (1-16:0, 2-16:1) [endoplasmic reticulum membrane] => 1-phosphatidyl-1D-myo-inositol (1-16:0, 2-16:1) [cell envelope] | several | - | - | -
r_3869_REV: 1-phosphatidyl-1D-myo-inositol (1-16:0, 2-16:1) transport, ER membrane-cell envelope (reversible) | 1-phosphatidyl-1D-myo-inositol (1-16:0, 2-16:1) [cell envelope] => 1-phosphatidyl-1D-myo-inositol (1-16:0, 2-16:1) [endoplasmic reticulum membrane] | several | - | - | -
r_3929: 1-phosphatidyl-1D-myo-inositol (1-16:0, 2-16:1) transport, ER membrane-nucleus | 1-phosphatidyl-1D-myo-inositol (1-16:0, 2-16:1) [endoplasmic reticulum membrane] => 1-phosphatidyl-1D-myo-inositol (1-16:0, 2-16:1) [nucleus] | several | - | - | -
r_3929_REV: 1-phosphatidyl-1D-myo-inositol (1-16:0, 2-16:1) transport, ER membrane-nucleus (reversible) | 1-phosphatidyl-1D-myo-inositol (1-16:0, 2-16:1) [nucleus] => 1-phosphatidyl-1D-myo-inositol (1-16:0, 2-16:1) [endoplasmic reticulum membrane] | several | - | - | -
r_3562_REV: 1-phosphatidyl-1D-myo-inositol (1-16:0, 2-16:1) transport, cytoplasm-ER membrane (reversible) | 1-phosphatidyl-1D-myo-inositol (1-16:0, 2-16:1) [endoplasmic reticulum membrane] => 1-phosphatidyl-1D-myo-inositol (1-16:0, 2-16:1) [cytoplasm] | several | - | - | -
r_3563: 1-phosphatidyl-1D-myo-inositol (1-16:1, 2-16:1) transport, cytoplasm-ER membrane | 1-phosphatidyl-1D-myo-inositol (1-16:1, 2-16:1) [cytoplasm] => 1-phosphatidyl-1D-myo-inositol (1-16:1, 2-16:1) [endoplasmic reticulum membrane] | several | - | - | -
r_3806: 1-phosphatidyl-1D-myo-inositol (1-16:1, 2-16:1) transport, ER membrane-Golgi membrane | 1-phosphatidyl-1D-myo-inositol (1-16:1, 2-16:1) [endoplasmic reticulum membrane] => 1-phosphatidyl-1D-myo-inositol (1-16:1, 2-16:1) [Golgi membrane] | several | - | - | -
r_3806_REV: 1-phosphatidyl-1D-myo-inositol (1-16:1, 2-16:1) transport, ER membrane-Golgi membrane (reversible) | 1-phosphatidyl-1D-myo-inositol (1-16:1, 2-16:1) [Golgi membrane] => 1-phosphatidyl-1D-myo-inositol (1-16:1, 2-16:1) [endoplasmic reticulum membrane] | several | - | - | -
r_3838: 1-phosphatidyl-1D-myo-inositol (1-16:1, 2-16:1) transport, ER membrane-vacuolar membrane | 1-phosphatidyl-1D-myo-inositol (1-16:1, 2-16:1) [endoplasmic reticulum membrane] => 1-phosphatidyl-1D-myo-inositol (1-16:1, 2-16:1) [vacuolar membrane] | several | - | - | -
r_3838_REV: 1-phosphatidyl-1D-myo-inositol (1-16:1, 2-16:1) transport, ER membrane-vacuolar membrane (reversible) | 1-phosphatidyl-1D-myo-inositol (1-16:1, 2-16:1) [vacuolar membrane] => 1-phosphatidyl-1D-myo-inositol (1-16:1, 2-16:1) [endoplasmic reticulum membrane] | several | - | - | -
r_3870: 1-phosphatidyl-1D-myo-inositol (1-16:1, 2-16:1) transport, ER membrane-cell envelope | 1-phosphatidyl-1D-myo-inositol (1-16:1, 2-16:1) [endoplasmic reticulum membrane] => 1-phosphatidyl-1D-myo-inositol (1-16:1, 2-16:1) [cell envelope] | several | - | - | -
r_3870_REV: 1-phosphatidyl-1D-myo-inositol (1-16:1, 2-16:1) transport, ER membrane-cell envelope (reversible) | 1-phosphatidyl-1D-myo-inositol (1-16:1, 2-16:1) [cell envelope] => 1-phosphatidyl-1D-myo-inositol (1-16:1, 2-16:1) [endoplasmic reticulum membrane] | several | - | - | -
r_3930: 1-phosphatidyl-1D-myo-inositol (1-16:1, 2-16:1) transport, ER membrane-nucleus | 1-phosphatidyl-1D-myo-inositol (1-16:1, 2-16:1) [endoplasmic reticulum membrane] => 1-phosphatidyl-1D-myo-inositol (1-16:1, 2-16:1) [nucleus] | several | - | - | -
r_3930_REV: 1-phosphatidyl-1D-myo-inositol (1-16:1, 2-16:1) transport, ER membrane-nucleus (reversible) | 1-phosphatidyl-1D-myo-inositol (1-16:1, 2-16:1) [nucleus] => 1-phosphatidyl-1D-myo-inositol (1-16:1, 2-16:1) [endoplasmic reticulum membrane] | several | - | - | -
r_3563_REV: 1-phosphatidyl-1D-myo-inositol (1-16:1, 2-16:1) transport, cytoplasm-ER membrane (reversible) | 1-phosphatidyl-1D-myo-inositol (1-16:1, 2-16:1) [endoplasmic reticulum membrane] => 1-phosphatidyl-1D-myo-inositol (1-16:1, 2-16:1) [cytoplasm] | several | - | - | -
r_3565: 1-phosphatidyl-1D-myo-inositol (1-18:1, 2-16:1) transport, cytoplasm-ER membrane | 1-phosphatidyl-1D-myo-inositol (1-18:1, 2-16:1) [cytoplasm] => 1-phosphatidyl-1D-myo-inositol (1-18:1, 2-16:1) [endoplasmic reticulum membrane] | several | - | - | -
r_3808: 1-phosphatidyl-1D-myo-inositol (1-18:1, 2-16:1) transport, ER membrane-Golgi membrane | 1-phosphatidyl-1D-myo-inositol (1-18:1, 2-16:1) [endoplasmic reticulum membrane] => 1-phosphatidyl-1D-myo-inositol (1-18:1, 2-16:1) [Golgi membrane] | several | - | - | -
r_3808_REV: 1-phosphatidyl-1D-myo-inositol (1-18:1, 2-16:1) transport, ER membrane-Golgi membrane (reversible) | 1-phosphatidyl-1D-myo-inositol (1-18:1, 2-16:1) [Golgi membrane] => 1-phosphatidyl-1D-myo-inositol (1-18:1, 2-16:1) [endoplasmic reticulum membrane] | several | - | - | -
r_3840: 1-phosphatidyl-1D-myo-inositol (1-18:1, 2-16:1) transport, ER membrane-vacuolar membrane | 1-phosphatidyl-1D-myo-inositol (1-18:1, 2-16:1) [endoplasmic reticulum membrane] => 1-phosphatidyl-1D-myo-inositol (1-18:1, 2-16:1) [vacuolar membrane] | several | - | - | -
r_3840_REV: 1-phosphatidyl-1D-myo-inositol (1-18:1, 2-16:1) transport, ER membrane-vacuolar membrane (reversible) | 1-phosphatidyl-1D-myo-inositol (1-18:1, 2-16:1) [vacuolar membrane] => 1-phosphatidyl-1D-myo-inositol (1-18:1, 2-16:1) [endoplasmic reticulum membrane] | several | - | - | -
r_3872: 1-phosphatidyl-1D-myo-inositol (1-18:1, 2-16:1) transport, ER membrane-cell envelope | 1-phosphatidyl-1D-myo-inositol (1-18:1, 2-16:1) [endoplasmic reticulum membrane] => 1-phosphatidyl-1D-myo-inositol (1-18:1, 2-16:1) [cell envelope] | several | - | - | -
r_3872_REV: 1-phosphatidyl-1D-myo-inositol (1-18:1, 2-16:1) transport, ER membrane-cell envelope (reversible) | 1-phosphatidyl-1D-myo-inositol (1-18:1, 2-16:1) [cell envelope] => 1-phosphatidyl-1D-myo-inositol (1-18:1, 2-16:1) [endoplasmic reticulum membrane] | several | - | - | -
r_3932: 1-phosphatidyl-1D-myo-inositol (1-18:1, 2-16:1) transport, ER membrane-nucleus | 1-phosphatidyl-1D-myo-inositol (1-18:1, 2-16:1) [endoplasmic reticulum membrane] => 1-phosphatidyl-1D-myo-inositol (1-18:1, 2-16:1) [nucleus] | several | - | - | -
r_3932_REV: 1-phosphatidyl-1D-myo-inositol (1-18:1, 2-16:1) transport, ER membrane-nucleus (reversible) | 1-phosphatidyl-1D-myo-inositol (1-18:1, 2-16:1) [nucleus] => 1-phosphatidyl-1D-myo-inositol (1-18:1, 2-16:1) [endoplasmic reticulum membrane] | several | - | - | -
r_3565_REV: 1-phosphatidyl-1D-myo-inositol (1-18:1, 2-16:1) transport, cytoplasm-ER membrane (reversible) | 1-phosphatidyl-1D-myo-inositol (1-18:1, 2-16:1) [endoplasmic reticulum membrane] => 1-phosphatidyl-1D-myo-inositol (1-18:1, 2-16:1) [cytoplasm] | several | - | - | -
r_3566: 1-phosphatidyl-1D-myo-inositol (1-16:0, 2-18:1) transport, cytoplasm-ER membrane | 1-phosphatidyl-1D-myo-inositol (1-16:0, 2-18:1) [cytoplasm] => 1-phosphatidyl-1D-myo-inositol (1-16:0, 2-18:1) [endoplasmic reticulum membrane] | several | - | - | -
r_3809: 1-phosphatidyl-1D-myo-inositol (1-16:0, 2-18:1) transport, ER membrane-Golgi membrane | 1-phosphatidyl-1D-myo-inositol (1-16:0, 2-18:1) [endoplasmic reticulum membrane] => 1-phosphatidyl-1D-myo-inositol (1-16:0, 2-18:1) [Golgi membrane] | several | - | - | -
r_3809_REV: 1-phosphatidyl-1D-myo-inositol (1-16:0, 2-18:1) transport, ER membrane-Golgi membrane (reversible) | 1-phosphatidyl-1D-myo-inositol (1-16:0, 2-18:1) [Golgi membrane] => 1-phosphatidyl-1D-myo-inositol (1-16:0, 2-18:1) [endoplasmic reticulum membrane] | several | - | - | -
r_3841: 1-phosphatidyl-1D-myo-inositol (1-16:0, 2-18:1) transport, ER membrane-vacuolar membrane | 1-phosphatidyl-1D-myo-inositol (1-16:0, 2-18:1) [endoplasmic reticulum membrane] => 1-phosphatidyl-1D-myo-inositol (1-16:0, 2-18:1) [vacuolar membrane] | several | - | - | -
r_3841_REV: 1-phosphatidyl-1D-myo-inositol (1-16:0, 2-18:1) transport, ER membrane-vacuolar membrane (reversible) | 1-phosphatidyl-1D-myo-inositol (1-16:0, 2-18:1) [vacuolar membrane] => 1-phosphatidyl-1D-myo-inositol (1-16:0, 2-18:1) [endoplasmic reticulum membrane] | several | - | - | -
r_3873: 1-phosphatidyl-1D-myo-inositol (1-16:0, 2-18:1) transport, ER membrane-cell envelope | 1-phosphatidyl-1D-myo-inositol (1-16:0, 2-18:1) [endoplasmic reticulum membrane] => 1-phosphatidyl-1D-myo-inositol (1-16:0, 2-18:1) [cell envelope] | several | - | - | -
r_3873_REV: 1-phosphatidyl-1D-myo-inositol (1-16:0, 2-18:1) transport, ER membrane-cell envelope (reversible) | 1-phosphatidyl-1D-myo-inositol (1-16:0, 2-18:1) [cell envelope] => 1-phosphatidyl-1D-myo-inositol (1-16:0, 2-18:1) [endoplasmic reticulum membrane] | several | - | - | -
r_3933: 1-phosphatidyl-1D-myo-inositol (1-16:0, 2-18:1) transport, ER membrane-nucleus | 1-phosphatidyl-1D-myo-inositol (1-16:0, 2-18:1) [endoplasmic reticulum membrane] => 1-phosphatidyl-1D-myo-inositol (1-16:0, 2-18:1) [nucleus] | several | - | - | -
r_3933_REV: 1-phosphatidyl-1D-myo-inositol (1-16:0, 2-18:1) transport, ER membrane-nucleus (reversible) | 1-phosphatidyl-1D-myo-inositol (1-16:0, 2-18:1) [nucleus] => 1-phosphatidyl-1D-myo-inositol (1-16:0, 2-18:1) [endoplasmic reticulum membrane] | several | - | - | -
r_3566_REV: 1-phosphatidyl-1D-myo-inositol (1-16:0, 2-18:1) transport, cytoplasm-ER membrane (reversible) | 1-phosphatidyl-1D-myo-inositol (1-16:0, 2-18:1) [endoplasmic reticulum membrane] => 1-phosphatidyl-1D-myo-inositol (1-16:0, 2-18:1) [cytoplasm] | several | - | - | -
r_3567: 1-phosphatidyl-1D-myo-inositol (1-16:1, 2-18:1) transport, cytoplasm-ER membrane | 1-phosphatidyl-1D-myo-inositol (1-16:1, 2-18:1) [cytoplasm] => 1-phosphatidyl-1D-myo-inositol (1-16:1, 2-18:1) [endoplasmic reticulum membrane] | several | - | - | -
r_3810: 1-phosphatidyl-1D-myo-inositol (1-16:1, 2-18:1) transport, ER membrane-Golgi membrane | 1-phosphatidyl-1D-myo-inositol (1-16:1, 2-18:1) [endoplasmic reticulum membrane] => 1-phosphatidyl-1D-myo-inositol (1-16:1, 2-18:1) [Golgi membrane] | several | - | - | -
r_3810_REV: 1-phosphatidyl-1D-myo-inositol (1-16:1, 2-18:1) transport, ER membrane-Golgi membrane (reversible) | 1-phosphatidyl-1D-myo-inositol (1-16:1, 2-18:1) [Golgi membrane] => 1-phosphatidyl-1D-myo-inositol (1-16:1, 2-18:1) [endoplasmic reticulum membrane] | several | - | - | -
r_3842: 1-phosphatidyl-1D-myo-inositol (1-16:1, 2-18:1) transport, ER membrane-vacuolar membrane | 1-phosphatidyl-1D-myo-inositol (1-16:1, 2-18:1) [endoplasmic reticulum membrane] => 1-phosphatidyl-1D-myo-inositol (1-16:1, 2-18:1) [vacuolar membrane] | several | - | - | -
r_3842_REV: 1-phosphatidyl-1D-myo-inositol (1-16:1, 2-18:1) transport, ER membrane-vacuolar membrane (reversible) | 1-phosphatidyl-1D-myo-inositol (1-16:1, 2-18:1) [vacuolar membrane] => 1-phosphatidyl-1D-myo-inositol (1-16:1, 2-18:1) [endoplasmic reticulum membrane] | several | - | - | -
r_3874: 1-phosphatidyl-1D-myo-inositol (1-16:1, 2-18:1) transport, ER membrane-cell envelope | 1-phosphatidyl-1D-myo-inositol (1-16:1, 2-18:1) [endoplasmic reticulum membrane] => 1-phosphatidyl-1D-myo-inositol (1-16:1, 2-18:1) [cell envelope] | several | - | - | -
r_3874_REV: 1-phosphatidyl-1D-myo-inositol (1-16:1, 2-18:1) transport, ER membrane-cell envelope (reversible) | 1-phosphatidyl-1D-myo-inositol (1-16:1, 2-18:1) [cell envelope] => 1-phosphatidyl-1D-myo-inositol (1-16:1, 2-18:1) [endoplasmic reticulum membrane] | several | - | - | -
r_3934: 1-phosphatidyl-1D-myo-inositol (1-16:1, 2-18:1) transport, ER membrane-nucleus | 1-phosphatidyl-1D-myo-inositol (1-16:1, 2-18:1) [endoplasmic reticulum membrane] => 1-phosphatidyl-1D-myo-inositol (1-16:1, 2-18:1) [nucleus] | several | - | - | -
r_3934_REV: 1-phosphatidyl-1D-myo-inositol (1-16:1, 2-18:1) transport, ER membrane-nucleus (reversible) | 1-phosphatidyl-1D-myo-inositol (1-16:1, 2-18:1) [nucleus] => 1-phosphatidyl-1D-myo-inositol (1-16:1, 2-18:1) [endoplasmic reticulum membrane] | several | - | - | -
r_3567_REV: 1-phosphatidyl-1D-myo-inositol (1-16:1, 2-18:1) transport, cytoplasm-ER membrane (reversible) | 1-phosphatidyl-1D-myo-inositol (1-16:1, 2-18:1) [endoplasmic reticulum membrane] => 1-phosphatidyl-1D-myo-inositol (1-16:1, 2-18:1) [cytoplasm] | several | - | - | -
r_3569: 1-phosphatidyl-1D-myo-inositol (1-18:1, 2-18:1) transport, cytoplasm-ER membrane | 1-phosphatidyl-1D-myo-inositol (1-18:1, 2-18:1) [cytoplasm] => 1-phosphatidyl-1D-myo-inositol (1-18:1, 2-18:1) [endoplasmic reticulum membrane] | several | - | - | -
r_3812: 1-phosphatidyl-1D-myo-inositol (1-18:1, 2-18:1) transport, ER membrane-Golgi membrane | 1-phosphatidyl-1D-myo-inositol (1-18:1, 2-18:1) [endoplasmic reticulum membrane] => 1-phosphatidyl-1D-myo-inositol (1-18:1, 2-18:1) [Golgi membrane] | several | - | - | -
r_3812_REV: 1-phosphatidyl-1D-myo-inositol (1-18:1, 2-18:1) transport, ER membrane-Golgi membrane (reversible) | 1-phosphatidyl-1D-myo-inositol (1-18:1, 2-18:1) [Golgi membrane] => 1-phosphatidyl-1D-myo-inositol (1-18:1, 2-18:1) [endoplasmic reticulum membrane] | several | - | - | -
r_3844: 1-phosphatidyl-1D-myo-inositol (1-18:1, 2-18:1) transport, ER membrane-vacuolar membrane | 1-phosphatidyl-1D-myo-inositol (1-18:1, 2-18:1) [endoplasmic reticulum membrane] => 1-phosphatidyl-1D-myo-inositol (1-18:1, 2-18:1) [vacuolar membrane] | several | - | - | -
r_3844_REV: 1-phosphatidyl-1D-myo-inositol (1-18:1, 2-18:1) transport, ER membrane-vacuolar membrane (reversible) | 1-phosphatidyl-1D-myo-inositol (1-18:1, 2-18:1) [vacuolar membrane] => 1-phosphatidyl-1D-myo-inositol (1-18:1, 2-18:1) [endoplasmic reticulum membrane] | several | - | - | -
r_3876: 1-phosphatidyl-1D-myo-inositol (1-18:1, 2-18:1) transport, ER membrane-cell envelope | 1-phosphatidyl-1D-myo-inositol (1-18:1, 2-18:1) [endoplasmic reticulum membrane] => 1-phosphatidyl-1D-myo-inositol (1-18:1, 2-18:1) [cell envelope] | several | - | - | -
r_3876_REV: 1-phosphatidyl-1D-myo-inositol (1-18:1, 2-18:1) transport, ER membrane-cell envelope (reversible) | 1-phosphatidyl-1D-myo-inositol (1-18:1, 2-18:1) [cell envelope] => 1-phosphatidyl-1D-myo-inositol (1-18:1, 2-18:1) [endoplasmic reticulum membrane] | several | - | - | -
r_3936: 1-phosphatidyl-1D-myo-inositol (1-18:1, 2-18:1) transport, ER membrane-nucleus | 1-phosphatidyl-1D-myo-inositol (1-18:1, 2-18:1) [endoplasmic reticulum membrane] => 1-phosphatidyl-1D-myo-inositol (1-18:1, 2-18:1) [nucleus] | several | - | - | -
r_3936_REV: 1-phosphatidyl-1D-myo-inositol (1-18:1, 2-18:1) transport, ER membrane-nucleus (reversible) | 1-phosphatidyl-1D-myo-inositol (1-18:1, 2-18:1) [nucleus] => 1-phosphatidyl-1D-myo-inositol (1-18:1, 2-18:1) [endoplasmic reticulum membrane] | several | - | - | -
r_3569_REV: 1-phosphatidyl-1D-myo-inositol (1-18:1, 2-18:1) transport, cytoplasm-ER membrane (reversible) | 1-phosphatidyl-1D-myo-inositol (1-18:1, 2-18:1) [endoplasmic reticulum membrane] => 1-phosphatidyl-1D-myo-inositol (1-18:1, 2-18:1) [cytoplasm] | several | - | - | -
r_3616: 1-phosphatidyl-1D-myo-inositol 4,5-bisphosphate (1-16:0, 2-16:1) transport, cell envelope-cytoplasm | 1-phosphatidyl-1D-myo-inositol 4,5-bisphosphate (1-16:0, 2-16:1) [cell envelope] => 1-phosphatidyl-1D-myo-inositol 4,5-bisphosphate (1-16:0, 2-16:1) [cytoplasm] | several | - | - | -
r_3616_REV: 1-phosphatidyl-1D-myo-inositol 4,5-bisphosphate (1-16:0, 2-16:1) transport, cell envelope-cytoplasm (reversible) | 1-phosphatidyl-1D-myo-inositol 4,5-bisphosphate (1-16:0, 2-16:1) [cytoplasm] => 1-phosphatidyl-1D-myo-inositol 4,5-bisphosphate (1-16:0, 2-16:1) [cell envelope] | several | - | - | -
r_3919: 1-phosphatidyl-1D-myo-inositol 4,5-bisphosphate (1-16:0, 2-16:1) transport, cell envelope-ER membrane | 1-phosphatidyl-1D-myo-inositol 4,5-bisphosphate (1-16:0, 2-16:1) [cell envelope] => 1-phosphatidyl-1D-myo-inositol 4,5-bisphosphate (1-16:0, 2-16:1) [endoplasmic reticulum membrane] | several | - | - | -
r_3919_REV: 1-phosphatidyl-1D-myo-inositol 4,5-bisphosphate (1-16:0, 2-16:1) transport, cell envelope-ER membrane (reversible) | 1-phosphatidyl-1D-myo-inositol 4,5-bisphosphate (1-16:0, 2-16:1) [endoplasmic reticulum membrane] => 1-phosphatidyl-1D-myo-inositol 4,5-bisphosphate (1-16:0, 2-16:1) [cell envelope] | several | - | - | -
r_3632_REV: 1-phosphatidyl-1D-myo-inositol 4,5-bisphosphate (1-16:0, 2-16:1) transport, nucleus-cytoplasm (reversible) | 1-phosphatidyl-1D-myo-inositol 4,5-bisphosphate (1-16:0, 2-16:1) [cytoplasm] => 1-phosphatidyl-1D-myo-inositol 4,5-bisphosphate (1-16:0, 2-16:1) [nucleus] | several | - | - | -
r_3632: 1-phosphatidyl-1D-myo-inositol 4,5-bisphosphate (1-16:0, 2-16:1) transport, nucleus-cytoplasm | 1-phosphatidyl-1D-myo-inositol 4,5-bisphosphate (1-16:0, 2-16:1) [nucleus] => 1-phosphatidyl-1D-myo-inositol 4,5-bisphosphate (1-16:0, 2-16:1) [cytoplasm] | several | - | - | -
r_3617: 1-phosphatidyl-1D-myo-inositol 4,5-bisphosphate (1-16:1, 2-16:1) transport, cell envelope-cytoplasm | 1-phosphatidyl-1D-myo-inositol 4,5-bisphosphate (1-16:1, 2-16:1) [cell envelope] => 1-phosphatidyl-1D-myo-inositol 4,5-bisphosphate (1-16:1, 2-16:1) [cytoplasm] | several | - | - | -
r_3617_REV: 1-phosphatidyl-1D-myo-inositol 4,5-bisphosphate (1-16:1, 2-16:1) transport, cell envelope-cytoplasm (reversible) | 1-phosphatidyl-1D-myo-inositol 4,5-bisphosphate (1-16:1, 2-16:1) [cytoplasm] => 1-phosphatidyl-1D-myo-inositol 4,5-bisphosphate (1-16:1, 2-16:1) [cell envelope] | several | - | - | -
r_3920: 1-phosphatidyl-1D-myo-inositol 4,5-bisphosphate (1-16:1, 2-16:1) transport, cell envelope-ER membrane | 1-phosphatidyl-1D-myo-inositol 4,5-bisphosphate (1-16:1, 2-16:1) [cell envelope] => 1-phosphatidyl-1D-myo-inositol 4,5-bisphosphate (1-16:1, 2-16:1) [endoplasmic reticulum membrane] | several | - | - | -
r_3920_REV: 1-phosphatidyl-1D-myo-inositol 4,5-bisphosphate (1-16:1, 2-16:1) transport, cell envelope-ER membrane (reversible) | 1-phosphatidyl-1D-myo-inositol 4,5-bisphosphate (1-16:1, 2-16:1) [endoplasmic reticulum membrane] => 1-phosphatidyl-1D-myo-inositol 4,5-bisphosphate (1-16:1, 2-16:1) [cell envelope] | several | - | - | -
r_3633_REV: 1-phosphatidyl-1D-myo-inositol 4,5-bisphosphate (1-16:1, 2-16:1) transport, nucleus-cytoplasm (reversible) | 1-phosphatidyl-1D-myo-inositol 4,5-bisphosphate (1-16:1, 2-16:1) [cytoplasm] => 1-phosphatidyl-1D-myo-inositol 4,5-bisphosphate (1-16:1, 2-16:1) [nucleus] | several | - | - | -
r_3633: 1-phosphatidyl-1D-myo-inositol 4,5-bisphosphate (1-16:1, 2-16:1) transport, nucleus-cytoplasm | 1-phosphatidyl-1D-myo-inositol 4,5-bisphosphate (1-16:1, 2-16:1) [nucleus] => 1-phosphatidyl-1D-myo-inositol 4,5-bisphosphate (1-16:1, 2-16:1) [cytoplasm] | several | - | - | -
r_3618: 1-phosphatidyl-1D-myo-inositol 4,5-bisphosphate (1-18:0, 2-16:1) transport, cell envelope-cytoplasm | 1-phosphatidyl-1D-myo-inositol 4,5-bisphosphate (1-18:0, 2-16:1) [cell envelope] => 1-phosphatidyl-1D-myo-inositol 4,5-bisphosphate (1-18:0, 2-16:1) [cytoplasm] | several | - | - | -
r_3618_REV: 1-phosphatidyl-1D-myo-inositol 4,5-bisphosphate (1-18:0, 2-16:1) transport, cell envelope-cytoplasm (reversible) | 1-phosphatidyl-1D-myo-inositol 4,5-bisphosphate (1-18:0, 2-16:1) [cytoplasm] => 1-phosphatidyl-1D-myo-inositol 4,5-bisphosphate (1-18:0, 2-16:1) [cell envelope] | several | - | - | -
r_3921: 1-phosphatidyl-1D-myo-inositol 4,5-bisphosphate (1-18:0, 2-16:1) transport, cell envelope-ER membrane | 1-phosphatidyl-1D-myo-inositol 4,5-bisphosphate (1-18:0, 2-16:1) [cell envelope] => 1-phosphatidyl-1D-myo-inositol 4,5-bisphosphate (1-18:0, 2-16:1) [endoplasmic reticulum membrane] | several | - | - | -
r_3921_REV: 1-phosphatidyl-1D-myo-inositol 4,5-bisphosphate (1-18:0, 2-16:1) transport, cell envelope-ER membrane (reversible) | 1-phosphatidyl-1D-myo-inositol 4,5-bisphosphate (1-18:0, 2-16:1) [endoplasmic reticulum membrane] => 1-phosphatidyl-1D-myo-inositol 4,5-bisphosphate (1-18:0, 2-16:1) [cell envelope] | several | - | - | -
r_3634_REV: 1-phosphatidyl-1D-myo-inositol 4,5-bisphosphate (1-18:0, 2-16:1) transport, nucleus-cytoplasm (reversible) | 1-phosphatidyl-1D-myo-inositol 4,5-bisphosphate (1-18:0, 2-16:1) [cytoplasm] => 1-phosphatidyl-1D-myo-inositol 4,5-bisphosphate (1-18:0, 2-16:1) [nucleus] | several | - | - | -
r_3634: 1-phosphatidyl-1D-myo-inositol 4,5-bisphosphate (1-18:0, 2-16:1) transport, nucleus-cytoplasm | 1-phosphatidyl-1D-myo-inositol 4,5-bisphosphate (1-18:0, 2-16:1) [nucleus] => 1-phosphatidyl-1D-myo-inositol 4,5-bisphosphate (1-18:0, 2-16:1) [cytoplasm] | several | - | - | -
r_3619: 1-phosphatidyl-1D-myo-inositol 4,5-bisphosphate (1-18:1, 2-16:1) transport, cell envelope-cytoplasm | 1-phosphatidyl-1D-myo-inositol 4,5-bisphosphate (1-18:1, 2-16:1) [cell envelope] => 1-phosphatidyl-1D-myo-inositol 4,5-bisphosphate (1-18:1, 2-16:1) [cytoplasm] | several | - | - | -
r_3619_REV: 1-phosphatidyl-1D-myo-inositol 4,5-bisphosphate (1-18:1, 2-16:1) transport, cell envelope-cytoplasm (reversible) | 1-phosphatidyl-1D-myo-inositol 4,5-bisphosphate (1-18:1, 2-16:1) [cytoplasm] => 1-phosphatidyl-1D-myo-inositol 4,5-bisphosphate (1-18:1, 2-16:1) [cell envelope] | several | - | - | -
r_3922: 1-phosphatidyl-1D-myo-inositol 4,5-bisphosphate (1-18:1, 2-16:1) transport, cell envelope-ER membrane | 1-phosphatidyl-1D-myo-inositol 4,5-bisphosphate (1-18:1, 2-16:1) [cell envelope] => 1-phosphatidyl-1D-myo-inositol 4,5-bisphosphate (1-18:1, 2-16:1) [endoplasmic reticulum membrane] | several | - | - | -
r_3922_REV: 1-phosphatidyl-1D-myo-inositol 4,5-bisphosphate (1-18:1, 2-16:1) transport, cell envelope-ER membrane (reversible) | 1-phosphatidyl-1D-myo-inositol 4,5-bisphosphate (1-18:1, 2-16:1) [endoplasmic reticulum membrane] => 1-phosphatidyl-1D-myo-inositol 4,5-bisphosphate (1-18:1, 2-16:1) [cell envelope] | several | - | - | -
r_3635_REV: 1-phosphatidyl-1D-myo-inositol 4,5-bisphosphate (1-18:1, 2-16:1) transport, nucleus-cytoplasm (reversible) | 1-phosphatidyl-1D-myo-inositol 4,5-bisphosphate (1-18:1, 2-16:1) [cytoplasm] => 1-phosphatidyl-1D-myo-inositol 4,5-bisphosphate (1-18:1, 2-16:1) [nucleus] | several | - | - | -
r_3635: 1-phosphatidyl-1D-myo-inositol 4,5-bisphosphate (1-18:1, 2-16:1) transport, nucleus-cytoplasm | 1-phosphatidyl-1D-myo-inositol 4,5-bisphosphate (1-18:1, 2-16:1) [nucleus] => 1-phosphatidyl-1D-myo-inositol 4,5-bisphosphate (1-18:1, 2-16:1) [cytoplasm] | several | - | - | -
r_3620: 1-phosphatidyl-1D-myo-inositol 4,5-bisphosphate (1-16:0, 2-18:1) transport, cell envelope-cytoplasm | 1-phosphatidyl-1D-myo-inositol 4,5-bisphosphate (1-16:0, 2-18:1) [cell envelope] => 1-phosphatidyl-1D-myo-inositol 4,5-bisphosphate (1-16:0, 2-18:1) [cytoplasm] | several | - | - | -
r_3620_REV: 1-phosphatidyl-1D-myo-inositol 4,5-bisphosphate (1-16:0, 2-18:1) transport, cell envelope-cytoplasm (reversible) | 1-phosphatidyl-1D-myo-inositol 4,5-bisphosphate (1-16:0, 2-18:1) [cytoplasm] => 1-phosphatidyl-1D-myo-inositol 4,5-bisphosphate (1-16:0, 2-18:1) [cell envelope] | several | - | - | -
r_3923: 1-phosphatidyl-1D-myo-inositol 4,5-bisphosphate (1-16:0, 2-18:1) transport, cell envelope-ER membrane | 1-phosphatidyl-1D-myo-inositol 4,5-bisphosphate (1-16:0, 2-18:1) [cell envelope] => 1-phosphatidyl-1D-myo-inositol 4,5-bisphosphate (1-16:0, 2-18:1) [endoplasmic reticulum membrane] | several | - | - | -
r_3923_REV: 1-phosphatidyl-1D-myo-inositol 4,5-bisphosphate (1-16:0, 2-18:1) transport, cell envelope-ER membrane (reversible) | 1-phosphatidyl-1D-myo-inositol 4,5-bisphosphate (1-16:0, 2-18:1) [endoplasmic reticulum membrane] => 1-phosphatidyl-1D-myo-inositol 4,5-bisphosphate (1-16:0, 2-18:1) [cell envelope] | several | - | - | -
r_3636_REV: 1-phosphatidyl-1D-myo-inositol 4,5-bisphosphate (1-16:0, 2-18:1) transport, nucleus-cytoplasm (reversible) | 1-phosphatidyl-1D-myo-inositol 4,5-bisphosphate (1-16:0, 2-18:1) [cytoplasm] => 1-phosphatidyl-1D-myo-inositol 4,5-bisphosphate (1-16:0, 2-18:1) [nucleus] | several | - | - | -
r_3636: 1-phosphatidyl-1D-myo-inositol 4,5-bisphosphate (1-16:0, 2-18:1) transport, nucleus-cytoplasm | 1-phosphatidyl-1D-myo-inositol 4,5-bisphosphate (1-16:0, 2-18:1) [nucleus] => 1-phosphatidyl-1D-myo-inositol 4,5-bisphosphate (1-16:0, 2-18:1) [cytoplasm] | several | - | - | -
r_3621: 1-phosphatidyl-1D-myo-inositol 4,5-bisphosphate (1-16:1, 2-18:1) transport, cell envelope-cytoplasm | 1-phosphatidyl-1D-myo-inositol 4,5-bisphosphate (1-16:1, 2-18:1) [cell envelope] => 1-phosphatidyl-1D-myo-inositol 4,5-bisphosphate (1-16:1, 2-18:1) [cytoplasm] | several | - | - | -
r_3621_REV: 1-phosphatidyl-1D-myo-inositol 4,5-bisphosphate (1-16:1, 2-18:1) transport, cell envelope-cytoplasm (reversible) | 1-phosphatidyl-1D-myo-inositol 4,5-bisphosphate (1-16:1, 2-18:1) [cytoplasm] => 1-phosphatidyl-1D-myo-inositol 4,5-bisphosphate (1-16:1, 2-18:1) [cell envelope] | several | - | - | -
r_3924: 1-phosphatidyl-1D-myo-inositol 4,5-bisphosphate (1-16:1, 2-18:1) transport, cell envelope-ER membrane | 1-phosphatidyl-1D-myo-inositol 4,5-bisphosphate (1-16:1, 2-18:1) [cell envelope] => 1-phosphatidyl-1D-myo-inositol 4,5-bisphosphate (1-16:1, 2-18:1) [endoplasmic reticulum membrane] | several | - | - | -
r_3924_REV: 1-phosphatidyl-1D-myo-inositol 4,5-bisphosphate (1-16:1, 2-18:1) transport, cell envelope-ER membrane (reversible) | 1-phosphatidyl-1D-myo-inositol 4,5-bisphosphate (1-16:1, 2-18:1) [endoplasmic reticulum membrane] => 1-phosphatidyl-1D-myo-inositol 4,5-bisphosphate (1-16:1, 2-18:1) [cell envelope] | several | - | - | -
r_3637_REV: 1-phosphatidyl-1D-myo-inositol 4,5-bisphosphate (1-16:1, 2-18:1) transport, nucleus-cytoplasm (reversible) | 1-phosphatidyl-1D-myo-inositol 4,5-bisphosphate (1-16:1, 2-18:1) [cytoplasm] => 1-phosphatidyl-1D-myo-inositol 4,5-bisphosphate (1-16:1, 2-18:1) [nucleus] | several | - | - | -
r_3637: 1-phosphatidyl-1D-myo-inositol 4,5-bisphosphate (1-16:1, 2-18:1) transport, nucleus-cytoplasm | 1-phosphatidyl-1D-myo-inositol 4,5-bisphosphate (1-16:1, 2-18:1) [nucleus] => 1-phosphatidyl-1D-myo-inositol 4,5-bisphosphate (1-16:1, 2-18:1) [cytoplasm] | several | - | - | -
r_3622: 1-phosphatidyl-1D-myo-inositol 4,5-bisphosphate (1-18:0, 2-18:1) transport, cell envelope-cytoplasm | 1-phosphatidyl-1D-myo-inositol 4,5-bisphosphate (1-18:0, 2-18:1) [cell envelope] => 1-phosphatidyl-1D-myo-inositol 4,5-bisphosphate (1-18:0, 2-18:1) [cytoplasm] | several | - | - | -
r_3622_REV: 1-phosphatidyl-1D-myo-inositol 4,5-bisphosphate (1-18:0, 2-18:1) transport, cell envelope-cytoplasm (reversible) | 1-phosphatidyl-1D-myo-inositol 4,5-bisphosphate (1-18:0, 2-18:1) [cytoplasm] => 1-phosphatidyl-1D-myo-inositol 4,5-bisphosphate (1-18:0, 2-18:1) [cell envelope] | several | - | - | -
r_3925: 1-phosphatidyl-1D-myo-inositol 4,5-bisphosphate (1-18:0, 2-18:1) transport, cell envelope-ER membrane | 1-phosphatidyl-1D-myo-inositol 4,5-bisphosphate (1-18:0, 2-18:1) [cell envelope] => 1-phosphatidyl-1D-myo-inositol 4,5-bisphosphate (1-18:0, 2-18:1) [endoplasmic reticulum membrane] | several | - | - | -
r_3925_REV: 1-phosphatidyl-1D-myo-inositol 4,5-bisphosphate (1-18:0, 2-18:1) transport, cell envelope-ER membrane (reversible) | 1-phosphatidyl-1D-myo-inositol 4,5-bisphosphate (1-18:0, 2-18:1) [endoplasmic reticulum membrane] => 1-phosphatidyl-1D-myo-inositol 4,5-bisphosphate (1-18:0, 2-18:1) [cell envelope] | several | - | - | -
r_3638_REV: 1-phosphatidyl-1D-myo-inositol 4,5-bisphosphate (1-18:0, 2-18:1) transport, nucleus-cytoplasm (reversible) | 1-phosphatidyl-1D-myo-inositol 4,5-bisphosphate (1-18:0, 2-18:1) [cytoplasm] => 1-phosphatidyl-1D-myo-inositol 4,5-bisphosphate (1-18:0, 2-18:1) [nucleus] | several | - | - | -
r_3638: 1-phosphatidyl-1D-myo-inositol 4,5-bisphosphate (1-18:0, 2-18:1) transport, nucleus-cytoplasm | 1-phosphatidyl-1D-myo-inositol 4,5-bisphosphate (1-18:0, 2-18:1) [nucleus] => 1-phosphatidyl-1D-myo-inositol 4,5-bisphosphate (1-18:0, 2-18:1) [cytoplasm] | several | - | - | -
r_3623: 1-phosphatidyl-1D-myo-inositol 4,5-bisphosphate (1-18:1, 2-18:1) transport, cell envelope-cytoplasm | 1-phosphatidyl-1D-myo-inositol 4,5-bisphosphate (1-18:1, 2-18:1) [cell envelope] => 1-phosphatidyl-1D-myo-inositol 4,5-bisphosphate (1-18:1, 2-18:1) [cytoplasm] | several | - | - | -
r_3623_REV: 1-phosphatidyl-1D-myo-inositol 4,5-bisphosphate (1-18:1, 2-18:1) transport, cell envelope-cytoplasm (reversible) | 1-phosphatidyl-1D-myo-inositol 4,5-bisphosphate (1-18:1, 2-18:1) [cytoplasm] => 1-phosphatidyl-1D-myo-inositol 4,5-bisphosphate (1-18:1, 2-18:1) [cell envelope] | several | - | - | -
r_3926: 1-phosphatidyl-1D-myo-inositol 4,5-bisphosphate (1-18:1, 2-18:1) transport, cell envelope-ER membrane | 1-phosphatidyl-1D-myo-inositol 4,5-bisphosphate (1-18:1, 2-18:1) [cell envelope] => 1-phosphatidyl-1D-myo-inositol 4,5-bisphosphate (1-18:1, 2-18:1) [endoplasmic reticulum membrane] | several | - | - | -